AGORA2 Staphylococcus aureus M0943: Terpenoid backbone biosynthesis
Organism: Staphylococcus aureus M0943
8 reactions and 5 genes.

1. 1-deoxy-D-xylulose 5-phosphate synthase, EC 4.1.3.37
   Glyceraldehyde 3-phosphate + H+ + Pyruvate -> CO2 + 1-deoxy-D-xylulose 5-phosphate  (cytosol)

2. geranylgeranyltranstransferase, EC 2.5.1.81
   2-trans,6-trans,10-trans-geranylgeranyl diphosphate(3-) + Isopentenyl diphosphate -> all-trans-Pentaprenyl diphosphate + Diphosphate  (cytosol)
   Genes: U3Q_RS10725 or U3Q_RS10735

3. trans-pentaprenyltranstransferase, EC 2.5.1.90
   Isopentenyl diphosphate + all-trans-Pentaprenyl diphosphate -> all-trans-Hexaprenyl diphosphate + Diphosphate  (cytosol)
   Genes: U3Q_RS10725 or U3Q_RS10735

4. trans-hexaprenyltranstransferase, EC 2.5.1.30
   all-trans-Hexaprenyl diphosphate + Isopentenyl diphosphate -> all-trans-Heptaprenyl diphosphate + Diphosphate  (cytosol)
   Genes: U3Q_RS10725 and U3Q_RS10735

5. all-trans-Heptaprenyltransferase, EC 2.5.1.90
   all-trans-Heptaprenyl diphosphate + Isopentenyl diphosphate -> all-trans-Octaprenyl diphosphate + Diphosphate  (cytosol)

6. 2-C-methyl-D-erythritol 4-phosphate cytidylyltransferase, EC 2.7.7.60
   2-C-methyl-D-erythritol 4-phosphate + CTP + H+ -> 4-(cytidine 5-diphospho)-2-C-methyl-D-erythritol + Diphosphate  (cytosol)
   Genes: U3Q_RS05015 or U3Q_RS05035

7. 4-(cytidine 5-diphospho)-2-C-methyl-D-erythritol kinase, EC 2.7.1.148
   4-(cytidine 5-diphospho)-2-C-methyl-D-erythritol + ATP -> 2-phospho-4-(cytidine 5-diphospho)-2-C-methyl-D-erythritol + ADP + H+  (cytosol)
   Genes: U3Q_RS06105

8. prenyl transferase, EC 2.5.1.30
   Farnesyl diphosphate + 4 Isopentenyl diphosphate -> all-trans-Heptaprenyl diphosphate + 4 Diphosphate  (cytosol)

Genes: U3Q_RS06105, U3Q_RS10725, U3Q_RS10735, U3Q_RS05015, U3Q_RS05035